One subsystem of output_orthofinder_from_CFT073 (PaulineGHG/aucomana), a genome-scale metabolic model of an organism or community that the file does not name: 3 reactions and 2 genes.

reaction | equation | compartment | EC | gene rule | PMID
NADP-dependent malic enzyme | (S)-malate + NADP+ <=> H+ + NADPH + oxaloacetate | cytosol | - | LF82_1255 | -
NADP-dependent malic enzyme | (S)-malate + NADP+ => pyruvate + CO2 + NADPH | cytosol | - | LF82_1255 | -
Phosphoenolpyruvate carboxylase | phosphoenolpyruvate + hydrogencarbonate => phosphate + oxaloacetate | cytosol | - | LF82_1696 | -

Subsystem: C4 photosynthetic carbon assimilation cycle, NADP-ME type